ArabidopsisCoreModel (emilpaulitz/PCM): porphyrin and chlorophyll metabolism,MetaCyc:tetrapyrrole biosynthesis I (from glutamate)
Organism: an organism or community that the file does not name
4 reactions and 5 genes.

1. (S)-4-Amino-5-oxopentanoate 4,5-aminomutase (R02272), EC 5.4.3.8
   S-4-Amino-5-oxopentanoate -> 5-Aminolevulinate  (chloroplast)
   Genes: At3g48730 or At5g63570

2. porphobilinogen synthase (PPBS_h), EC 4.2.1.24
   2 5-Aminolevulinate -> 2 H2O + H+ + Porphobilinogen  (chloroplast)
   Genes: At1g69740

3. uroporphyrinogen I synthetase d0 (UBIS_h), EC 2.5.1.61
   H2O + 4 Porphobilinogen -> 4 Ammonia + Hydroxymethylbilane  (chloroplast)
   Genes: At5g08280

4. URO-synthase_d0 (UROS_h), EC 4.2.1.75
   Hydroxymethylbilane <-> H2O + Uroporphyrinogen_III  (chloroplast)
   Genes: At2g26540